SRR9275357.asm1 (Gibbons-Lab/2021_microbiome_course_data): ATP-driven transport
Organism: an organism or community that the file does not name
12 reactions and 15 genes.
The model file names no subsystems; reactions are grouped by the subsystem or pathway that their identifiers have in BiGG, VMH, KEGG or MetaCyc, so a group may be only a fragment of its pathway.

1. L-arginine transport via ABC system (ARGabc), EC 3.6.3.21
   L-Arginine [extracellular space] + ATP [cytosol] + H2O [cytosol] => ADP [cytosol] + L-Arginine [cytosol] + H+ [cytosol] + Phosphate [cytosol]
   Genes: k141_18_55 or k141_20_20 or k141_21_9 or k141_36_25 or (k141_20_21 and k141_36_25) or (k141_20_21 and k141_36_24 and k141_36_25)

2. L-asparagine transport via ABC system (ASNabc)
   L-Asparagine [extracellular space] + ATP [cytosol] + H2O [cytosol] => ADP [cytosol] + L-Asparagine [cytosol] + H+ [cytosol] + Phosphate [cytosol]
   Genes: k141_18_55 or k141_20_20 or k141_21_9 or k141_36_25

3. Glycine transport via ABC system (GLYabc)
   ATP [cytosol] + Glycine [extracellular space] + H2O [cytosol] => ADP [cytosol] + Glycine [cytosol] + H+ [cytosol] + Phosphate [cytosol]
   Genes: k141_18_55 or k141_20_20 or k141_21_9 or k141_36_25

4. L-lysine transport via ABC system (LYSabc), EC 3.6.3.21
   ATP [cytosol] + H2O [cytosol] + L-Lysine [extracellular space] => ADP [cytosol] + H+ [cytosol] + L-Lysine [cytosol] + Phosphate [cytosol]
   Genes: k141_18_52 or k141_18_55 or k141_20_20 or k141_21_9 or k141_36_25

5. NAabc
   ATP [cytosol] + H2O [cytosol] + Sodium [extracellular space] => ADP [cytosol] + H+ [cytosol] + Sodium [cytosol] + Phosphate [cytosol]
   Genes: k141_57_16 or k141_6_33

6. NO3abc
   ATP [cytosol] + H2O [cytosol] + Nitrate [extracellular space] => ADP [cytosol] + H+ [cytosol] + Nitrate [cytosol] + Phosphate [cytosol]
   Genes: k141_18_28

7. PHEabc
   ATP [cytosol] + H2O [cytosol] + L-Phenylalanine [extracellular space] => ADP [cytosol] + H+ [cytosol] + L-Phenylalanine [cytosol] + Phosphate [cytosol]
   Genes: k141_18_55 or k141_20_20 or k141_21_9 or k141_36_25

8. Raffinose transport via ABC system (import) (RAFFabc)
   ATP [cytosol] + H2O [cytosol] + Raffinose [extracellular space] => ADP [cytosol] + H+ [cytosol] + Phosphate [cytosol] + Raffinose [cytosol]
   Genes: k141_25_13

9. L-serine transport via ABC system (SERabc)
   ATP [cytosol] + H2O [cytosol] + L-Serine [extracellular space] => ADP [cytosol] + H+ [cytosol] + Phosphate [cytosol] + L-Serine [cytosol]
   Genes: k141_18_55 or k141_20_20 or k141_21_9 or k141_36_25

10. L-threonine transport via ABC system (THRabc)
   ATP [cytosol] + H2O [cytosol] + L-Threonine [extracellular space] => ADP [cytosol] + H+ [cytosol] + Phosphate [cytosol] + L-Threonine [cytosol]
   Genes: k141_18_55 or k141_20_20 or k141_21_9 or k141_36_25 or (k141_43_15 and k141_43_16 and k141_43_17 and k141_43_18)

11. TRPabc
   ATP [cytosol] + H2O [cytosol] + L-Tryptophan [extracellular space] => ADP [cytosol] + H+ [cytosol] + Phosphate [cytosol] + L-Tryptophan [cytosol]
   Genes: k141_18_55 or k141_20_20 or k141_21_9 or k141_36_25

12. TYRabc
   ATP [cytosol] + H2O [cytosol] + L-Tyrosine [extracellular space] => ADP [cytosol] + H+ [cytosol] + Phosphate [cytosol] + L-Tyrosine [cytosol]
   Genes: k141_18_55 or k141_20_20 or k141_21_9 or k141_36_25